Tryptophan metabolism in Chitinophaga pinensis (strain ATCC 43595 / DSM 2588 / NCIB 11800 / UQM 2034)
Subsystem of Path2Models BMID000000140524, a genome-scale metabolic model of Chitinophaga pinensis (strain ATCC 43595 / DSM 2588 / NCIB 11800 / UQM 2034). It holds 23 reactions and 42 genes.
The model assigns no subsystems; reactions are grouped by the KEGG pathway of their KEGG reaction, so a group may be only a fragment of its pathway. Arrows are two-way because the pipeline did not curate directions.

1. (S)-3-Hydroxybutanoyl-CoA hydro-lyase, EC 4.2.1.-, 4.2.1.116, 4.2.1.17, 4.2.1.55
   H2O + crotonoyl-CoA(4-) ⇌ (S)-3-hydroxybutanoyl-CoA(4-)  (intracellular)
   Genes: Cpin_6304 or Cpin_0239 or MetaCyc_GHYR_246_MONOMER or MetaCyc_GHYR_606_MONOMER or MetaCyc_GHYR_1711_MONOMER or MetaCyc_GHYR_6221_MONOMER or MetaCyc_GHYR_6389_MONOMER
   KEGG R03026

2. (S)-3-Hydroxybutanoyl-CoA:NAD+ oxidoreductase, EC 1.1.1.157, 1.1.1.211, 1.1.1.35
   H(+) + NADH(2-) + acetoacetyl-CoA(4-) ⇌ (S)-3-hydroxybutanoyl-CoA(4-) + NAD(+)  (intracellular)
   Genes: Cpin_7062 or Cpin_0691 or Cpin_2224 or Cpin_3411
   KEGG R01975

3. 2-oxoadipate dehydrogenase complex, EC 1.2.1.52, 1.2.4.2, 1.8.1.4, 2.3.1.61
   CoA + 2-oxoadipate(2-) + NAD(+) ⇌ NADH(2-) + CO(2) + glutaryl-CoA(5-)  (intracellular)
   Genes: Cpin_6126 or Cpin_6840
   KEGG R01933

4. Glutaryl-CoA:(acceptor) 2,3-oxidoreductase (decarboxylating), EC 1.3.8.6, 1.3.99.7
   CO(2) + crotonoyl-CoA(4-) + a reduced electron-transfer flavoprotein ⇌ Electron-transferring flavoprotein + glutaryl-CoA(5-)  (intracellular)
   Genes: Cpin_2231 or Cpin_3323
   KEGG R02488

5. 3-(indol-3-yl)pyruvate carboxy-lyase [(2-indol-3-yl)acetaldehyde-forming], EC 4.1.1.43, 4.1.1.74
   H(+) + 3-(indol-3-yl)pyruvate ⇌ CO(2) + indole-3-acetaldehyde  (intracellular)
   Genes: Cpin_1754
   KEGG R01974

6. Indole-3-acetaldehyde:NAD+ oxidoreductase, EC 1.2.1.3
   H2O + indole-3-acetaldehyde + NAD(+) ⇌ 2 H(+) + NADH(2-) + indole-3-acetate  (intracellular)
   Genes: Cpin_0449 or Cpin_2087 or Cpin_3681 or Cpin_4152 or MetaCyc_GHYR_4042_MONOMER or MetaCyc_GHYR_2142_MONOMER or MetaCyc_GHYR_4228_MONOMER
   KEGG R02678

7. 3-Indoleacetonitrile aminohydrolase, EC 3.5.5.1
   H(+) + indole-3-acetonitrile + 2 H2O ⇌ H(+) + NH4(+) + indole-3-acetate  (intracellular)
   Genes: MetaCyc_GHYR_1040_MONOMER or MetaCyc_GHYR_1126_MONOMER or MetaCyc_GHYR_2547_MONOMER or MetaCyc_GHYR_3515_MONOMER or MetaCyc_GHYR_3788_MONOMER or MetaCyc_GHYR_4014_MONOMER or MetaCyc_GHYR_6564_MONOMER
   KEGG R03093

8. Indole-3-acetamide amidohydrolase, EC 3.5.1.4
   H2O + indole-3-acetamide ⇌ NH4(+) + indole-3-acetate  (intracellular)
   Genes: MetaCyc_GHYR_4337_MONOMER
   KEGG R03096

9. 5-Hydroxykynurenamine:oxygen oxidoreductase(deaminating)(flavin-containing), EC 1.4.3.4
   H2O + 5-hydroxykynurenamine + dioxygen ⇌ NH4(+) + H2O + hydrogen peroxide + quinoline-4,6-diol  (intracellular)
   Genes: Cpin_0081 or Cpin_5972 or Cpin_5977 or Cpin_6047
   KEGG R04908

10. 3-Hydroxykynurenamine:oxygen oxidoreductase(deaminating)(flavin-containing), EC 1.4.3.4
   dioxygen + 3-Hydroxykynurenamine ⇌ NH4(+) + hydrogen peroxide + quinoline-4,8-diol  (intracellular)
   Genes: Cpin_0081 or Cpin_5972 or Cpin_5977 or Cpin_6047
   KEGG R04907

11. 5-Hydroxytryptamine:oxygen oxidoreductase(deaminating)(flavin-containing), EC 1.4.3.21, 1.4.3.22, 1.4.3.4
   H(+) + H2O + serotonin + dioxygen ⇌ H(+) + (5-hydroxyindol-3-yl)acetaldehyde + NH4(+) + hydrogen peroxide  (intracellular)
   Genes: Cpin_0081 or Cpin_5972 or Cpin_5977 or Cpin_6047
   KEGG R02908

12. 5-Hydroxyindoleacetaldehyde:NAD+ oxidoreductase, EC 1.2.1.3
   2 H(+) + NADH(2-) + (5-hydroxyindol-3-yl)acetate ⇌ (5-hydroxyindol-3-yl)acetaldehyde + H2O + NAD(+)  (intracellular)
   Genes: Cpin_0449 or Cpin_2087 or Cpin_3681 or Cpin_4152 or MetaCyc_GHYR_4042_MONOMER or MetaCyc_GHYR_2142_MONOMER or MetaCyc_GHYR_4228_MONOMER
   KEGG R04903

13. 5-hydroxyindoleacetaldehyde:oxygen oxidoreductase, EC 1.2.3.1
   H(+) + (5-hydroxyindol-3-yl)acetate + hydrogen peroxide ⇌ (5-hydroxyindol-3-yl)acetaldehyde + H2O + dioxygen  (intracellular)
   Genes: Cpin_0449 or Cpin_2087 or Cpin_3681 or Cpin_4152
   KEGG R04904

14. R02670, EC 1.11.1.21, 1.11.1.6
   2 H(+) + 2 hydrogen peroxide + 2 superoxide + Cinnavalininate ⇌ 2 3-hydroxyanthranilate + 4 dioxygen  (intracellular)
   Genes: Cpin_2389 or Cpin_5844 or Cpin_5378
   KEGG R02670

15. 3-Hydroxy-L-kynurenine hydrolase, EC 3.7.1.3
   H2O + 3-hydroxy-L-kynurenine zwitterion ⇌ H(+) + L-alanine zwitterion + 3-hydroxyanthranilate  (intracellular)
   Genes: Cpin_1147 or MetaCyc_GHYR_1166_MONOMER
   KEGG R02668

16. 3-Hydroxyanthranilate:oxygen 3,4-oxidoreductase (decyclizing), EC 1.13.11.6
   H(+) + cis,cis-2-amino-3-(3-oxoprop-1-enyl)but-2-enedioate ⇌ 3-hydroxyanthranilate + dioxygen  (intracellular)
   KEGG R02665

17. L-tryptophan:oxygen 2,3-oxidoreductase (decyclizing), EC 1.13.11.11, 1.13.11.52
   dioxygen + L-tryptophan zwitterion ⇌ N-formyl-L-kynurenine zwitterion  (intracellular)
   Genes: Cpin_1013
   KEGG R00678

18. Formylkynurenine hydrolase, EC 3.7.1.3
   H(+) + N-formylanthranilate + L-alanine zwitterion ⇌ N-formyl-L-kynurenine zwitterion + H2O  (intracellular)
   Genes: Cpin_1147
   KEGG R03936

19. Tryptamine:oxygen oxidoreductase(deaminating), EC 1.4.3.21, 1.4.3.22, 1.4.3.4
   H(+) + H2O + dioxygen + tryptaminium ⇌ H(+) + NH4(+) + hydrogen peroxide + indole-3-acetaldehyde  (intracellular)
   Genes: Cpin_0081 or Cpin_5972 or Cpin_5977 or Cpin_6047
   KEGG R02173

20. L-Kynurenine,NADPH:oxygen oxidoreductase (3-hydroxylating), EC 1.14.13.9
   H2O + NADP(+) + 3-hydroxy-L-kynurenine zwitterion ⇌ H(+) + L-kynurenine zwitterion + dioxygen + NADPH  (intracellular)
   KEGG R01960

21. L-Kynurenine hydrolase, EC 3.7.1.3
   H2O + L-kynurenine zwitterion ⇌ H(+) + anthranilate + L-alanine zwitterion  (intracellular)
   Genes: Cpin_1147 or MetaCyc_GHYR_1166_MONOMER
   KEGG R00987

22. Acetyl-CoA:acetyl-CoA C-acetyltransferase, EC 2.3.1.16, 2.3.1.9
   CoA + acetoacetyl-CoA(4-) ⇌ 2 acetyl-CoA(4-)  (intracellular)
   Genes: Cpin_6443
   KEGG R00238

23. R04293
   H2O + quinolinate(2-) ⇌ cis,cis-2-amino-3-(3-oxoprop-1-enyl)but-2-enedioate  (intracellular)
   KEGG R04293